One subsystem of miBC2022_Pumilibacter_muris_CLA_AA_M08-draft (thh32/MiMiC2), a genome-scale metabolic model of an organism or community that the file does not name: 25 reactions and 1 gene.

- H2O + NADP + 2,5-Dioxopentanoate <-> 2 H+ + 2-Oxoglutarate + NADPH in the cytosol. 2,5-dioxopentanoate:NADP+ 5-oxidoreductase (EC 1.2.1.3, 1.1.1.70), encoded by NODE_4_length_220726_cov_371.739609_109329_111899.
- H2O + NAD + Acetaldehyde -> 2 H+ + NADH + Acetate in the cytosol. Acetaldehyde:NAD+ oxidoreductase (EC 1.2.1.3, 1.1.1.70), encoded by NODE_4_length_220726_cov_371.739609_109329_111899.
- 2 H+ + NADH + beta-Alanine <-> H2O + NAD + 3-Aminopropanal in the cytosol. 3-aminopropanal:NAD+ oxidoreductase (EC 1.2.1.3, 1.1.1.70), encoded by NODE_4_length_220726_cov_371.739609_109329_111899.
- H2O + NAD + D-Glyceraldehyde -> 2 H+ + NADH + Glycerate in the cytosol. D-Glyceraldehyde:NAD+ oxidoreductase (EC 1.2.1.3, 1.1.1.70), encoded by NODE_4_length_220726_cov_371.739609_109329_111899.
- H2O + NADP + 4-Aminobutanal -> 2 H+ + NADPH + GABA in the cytosol. 4-Aminobutyraldehyde:NAD+ oxidoreductase (EC 1.2.1.3, 1.1.1.70), encoded by NODE_4_length_220726_cov_371.739609_109329_111899.
- H2O + NAD + 4-Aminobutanal -> 2 H+ + NADH + GABA in the cytosol. 4-aminobutanal:NAD+ 1-oxidoreductase (EC 1.2.1.3, 1.1.1.70), encoded by NODE_4_length_220726_cov_371.739609_109329_111899.
- H2O + NAD + Indoleacetaldehyde <-> 2 H+ + NADH + Indoleacetate in the cytosol. Indole-3-acetaldehyde:NAD+ oxidoreductase (EC 1.2.1.3, 1.1.1.70), encoded by NODE_4_length_220726_cov_371.739609_109329_111899.
- H2O + NAD + 2-Propyn-1-al <-> 2 H+ + NADH + Propynoate in the cytosol. 2-Propyn-1-al:NAD+ oxidoreductase (EC 1.2.1.3, 1.1.1.70), encoded by NODE_4_length_220726_cov_371.739609_109329_111899.
- 2 H2O + NAD + Glucurone -> 3 H+ + NADH + D-Glucarate in the cytosol. D-Glucuronolactone:NAD+ oxidoreductase (EC 1.2.1.3, 1.1.1.70), encoded by NODE_4_length_220726_cov_371.739609_109329_111899.
- H2O + NAD + 4-Trimethylammoniobutanal <-> 2 H+ + NADH + gamma-butyrobetaine in the cytosol. 4-Trimethylammoniobutanal:NAD+ 1-oxidoreductase (EC 1.2.1.3, 1.1.1.70), encoded by NODE_4_length_220726_cov_371.739609_109329_111899.
- H2O + NAD + Protocatechuatealdehyde <-> 2 H+ + NADH + Homoprotocatechuate in the cytosol. 3,4-Dihydroxyphenylacetaldehyde:NAD+ oxidoreductase (EC 1.2.1.3, 1.1.1.70), encoded by NODE_4_length_220726_cov_371.739609_109329_111899.
- H2O + NAD + 3-Oxo-2-methylpropanoate <-> 2 H+ + NADH + Methylmalonate in the cytosol. (S)-Methylmalonate semialdehyde:NAD+ oxidoreductase (EC 1.2.1.3, 1.1.1.70), encoded by NODE_4_length_220726_cov_371.739609_109329_111899.
- H2O + NAD + Imidazole acetaldehyde <-> 2 H+ + NADH + 4-Imidazoleacetate in the cytosol. Imidazole acetaldehyde:NAD+ oxidoreductase (EC 1.2.1.3, 1.1.1.70), encoded by NODE_4_length_220726_cov_371.739609_109329_111899.
- H2O + NAD + 3alpha,7alpha-Dihydroxy-5beta-cholestan-26-al <-> 2 H+ + NADH + 3alpha,7alpha-Dihydroxy-5beta-cholestanate in the cytosol. 3alpha,7alpha-Dihydroxy-5beta-cholestan-26-al:NAD+ oxidoreductase (EC 1.2.1.3, 1.1.1.70), encoded by NODE_4_length_220726_cov_371.739609_109329_111899.
- H2O + NAD + 3,4-Dihydroxymandelaldehyde <-> 2 H+ + NADH + Dihydroxymandelic acid in the cytosol. 3,4-Dihydroxymandelaldehyde:NAD+ oxidoreductase (EC 1.2.1.3, 1.1.1.70), encoded by NODE_4_length_220726_cov_371.739609_109329_111899.
- H2O + NAD + 3-Methoxy-4-hydroxyphenylglycolaldehyde <-> 2 H+ + NADH + Vanillylmandelic acid in the cytosol. 3-Methoxy-4-hydroxyphenylglycolaldehyde:NAD+ oxidoreductase (EC 1.2.1.3, 1.1.1.70), encoded by NODE_4_length_220726_cov_371.739609_109329_111899.
- H2O + NAD + 5-Hydroxyindoleacetaldehyde <-> 2 H+ + NADH + 5-Hydroxyindoleacetate in the cytosol. 5-Hydroxyindoleacetaldehyde:NAD+ oxidoreductase (EC 1.2.1.3, 1.1.1.70), encoded by NODE_4_length_220726_cov_371.739609_109329_111899.
- H2O + NAD + N4-Acetylaminobutanal <-> 2 H+ + NADH + 4-Acetamidobutanoate in the cytosol. N4-Acetylaminobutanal:NAD+ oxidoreductase (EC 1.2.1.3, 1.1.1.70), encoded by NODE_4_length_220726_cov_371.739609_109329_111899.
- H2O + NAD + 2-Chloroethanal <-> 2 H+ + NADH + Chloroacetic acid in the cytosol. Chloroacetaldehyde:NAD+ oxidoreductase (EC 1.2.1.3, 1.1.1.70), encoded by NODE_4_length_220726_cov_371.739609_109329_111899.
- H2O + NAD + Perillaldehyde <-> 2 H+ + NADH + Perillic acid in the cytosol. Aldehyde:NAD+ oxidoreductase (EC 1.2.1.3, 1.1.1.70), encoded by NODE_4_length_220726_cov_371.739609_109329_111899.
- H2O + NAD + octanal <-> 2 H+ + NADH + octanoate in the cytosol. 1-octanal dehydrogenase (NAD+) (EC 1.2.1.3, 1.1.1.70), encoded by NODE_4_length_220726_cov_371.739609_109329_111899.
- H2O + NAD + 1-Octanal <-> 2 H+ + NADH + octanoate in the cytosol. fatty aldehyde dehydrogenase (EC 1.2.1.3, 1.1.1.70), encoded by NODE_4_length_220726_cov_371.739609_109329_111899.
- H2O + NADP + Acetaldehyde -> 2 H+ + NADPH + Acetate in the cytosol. aldehyde dehydrogenase, putative / antiquitin, putative (EC 1.2.1.3, 1.1.1.70), encoded by NODE_4_length_220726_cov_371.739609_109329_111899.
- H2O + NAD + 3-Butyn-1-al <-> 2 H+ + NADH + 3-Butynoate in the cytosol. 3-Butyn-1-al:NAD+ oxidoreductase (EC 1.2.1.3, 1.1.1.70), encoded by NODE_4_length_220726_cov_371.739609_109329_111899.
- H2O + NAD + 2-Oxopropanal -> Pyruvate + 2 H+ + NADH in the cytosol. ALDEHYDE DEHYDROGENASE (EC 1.2.1.3, 1.1.1.70), encoded by NODE_4_length_220726_cov_371.739609_109329_111899.

Subsystem: histamine degradation